2-Oxocarboxylic acid metabolism - Burkholderia mallei NCTC 10247
KEGG pathway bmaz01210
Organism: Burkholderia mallei NCTC 10247 (Prokaryotes > Bacteria > Betaproteobacteria > Burkholderia)
Derived from the reference map by orthology, which does not show that the pathway is active here.
Class: Pathway map

[Valine/isoleucine biosynthesis, pyruvate => valine / 2-oxobutanoate => isoleucine (module M00019, complete in this genome)]
(1) Pyruvate => (S)-2-Acetolactate. (S)-2-Acetolactate + CO2 <=> 2 Pyruvate (R00226, EC 2.2.1.6). Catalysed by acetolactate synthase I/II/III large subunit: ilvB (BM44_2614), BM44_302, BM44_3467, BM44_4156; acetolactate synthase I/III small subunit: ilvN (BM44_2613).
(2) (S)-2-Acetolactate <=> 3-Hydroxy-3-methyl-2-oxobutanoic acid (R05071, EC 1.1.1.86). Catalysed by ketol-acid reductoisomerase: ilvC (BM44_2612), BM44_4919.
(3) 3-Hydroxy-3-methyl-2-oxobutanoic acid => (R)-2,3-Dihydroxy-3-methylbutanoate. (R)-2,3-Dihydroxy-3-methylbutanoate + NADP+ <=> 3-Hydroxy-3-methyl-2-oxobutanoic acid + NADPH + H+ (R04440, EC 1.1.1.86). Catalysed by ketol-acid reductoisomerase: ilvC, BM44_4919.
  Alternative to steps 2-3: (S)-2-Acetolactate => (R)-2,3-Dihydroxy-3-methylbutanoate. (R)-2,3-Dihydroxy-3-methylbutanoate + NADP+ <=> (S)-2-Acetolactate + NADPH + H+ (R04439, EC 1.1.1.86). Catalysed by ketol-acid reductoisomerase: ilvC, BM44_4919.
(4) (R)-2,3-Dihydroxy-3-methylbutanoate => 3-Methyl-2-oxobutanoic acid. (R)-2,3-Dihydroxy-3-methylbutanoate <=> 3-Methyl-2-oxobutanoic acid + H2O (R04441, EC 4.2.1.9). Catalysed by dihydroxy-acid dehydratase: ilvD (BM44_1528).
(5) 3-Methyl-2-oxobutanoic acid <=> L-Valine. L-Valine + 2-Oxoglutarate <=> 3-Methyl-2-oxobutanoic acid + L-Glutamate (R01214, EC 2.6.1.42). Catalysed by branched-chain amino acid aminotransferase: ilvE (BM44_2935).
(6) New starting compound: 2-Oxobutanoate => (S)-2-Aceto-2-hydroxybutanoate. Pyruvate + 2-Oxobutanoate <=> (S)-2-Aceto-2-hydroxybutanoate + CO2 (R08648, EC 2.2.1.6). Catalysed by acetolactate synthase I/II/III large subunit: ilvB, BM44_302, BM44_3467, BM44_4156; acetolactate synthase I/III small subunit: ilvN.
(7) (S)-2-Aceto-2-hydroxybutanoate <=> (R)-3-Hydroxy-3-methyl-2-oxopentanoate (R05069, EC 1.1.1.86). Catalysed by ketol-acid reductoisomerase: ilvC, BM44_4919.
(8) (R)-3-Hydroxy-3-methyl-2-oxopentanoate => (R)-2,3-Dihydroxy-3-methylpentanoate. (R)-2,3-Dihydroxy-3-methylpentanoate + NADP+ <=> (R)-3-Hydroxy-3-methyl-2-oxopentanoate + NADPH + H+ (R05068, EC 1.1.1.86). Catalysed by ketol-acid reductoisomerase: ilvC, BM44_4919.
(9) (R)-2,3-Dihydroxy-3-methylpentanoate => (S)-3-Methyl-2-oxopentanoic acid. (R)-2,3-Dihydroxy-3-methylpentanoate <=> (S)-3-Methyl-2-oxopentanoic acid + H2O (R05070, EC 4.2.1.9). Catalysed by dihydroxy-acid dehydratase: ilvD.
(10) (S)-3-Methyl-2-oxopentanoic acid <=> L-Isoleucine. L-Isoleucine + 2-Oxoglutarate <=> (S)-3-Methyl-2-oxopentanoic acid + L-Glutamate (R02199, EC 2.6.1.42). Catalysed by branched-chain amino acid aminotransferase: ilvE.

[Citrate cycle, first carbon oxidation, oxaloacetate => 2-oxoglutarate (module M00010, complete in this genome)]
(1) Oxaloacetate + Acetyl-CoA => Citrate. Citrate + CoA <=> Acetyl-CoA + H2O + Oxaloacetate (R00351, EC 2.3.3.1, 2.3.3.5). Catalysed by citrate synthase: BM44_1102, gltA (BM44_3256); 2-methylcitrate synthase: BM44_3872.
(2) Citrate => Isocitrate. Citrate <=> cis-Aconitate + H2O (R01325, EC 4.2.1.3). Catalysed by aconitate hydratase: acnA (BM44_3267). Then: Isocitrate <=> cis-Aconitate + H2O (R01900, EC 4.2.1.3). Catalysed by aconitate hydratase: acnA. Alternatively: Citrate <=> Isocitrate (R01324, EC 4.2.1.3). Catalysed by aconitate hydratase: acnA.
(3) Isocitrate => 2-Oxoglutarate. Isocitrate + NADP+ <=> Oxalosuccinate + NADPH + H+ (R01899, EC 1.1.1.42). Catalysed by isocitrate dehydrogenase: icd (BM44_2845). Then: Oxalosuccinate <=> 2-Oxoglutarate + CO2 (R00268, EC 1.1.1.42). Catalysed by isocitrate dehydrogenase: icd. Alternatively: Isocitrate + NADP+ <=> 2-Oxoglutarate + CO2 + NADPH + H+ (R00267, EC 1.1.1.42). Catalysed by isocitrate dehydrogenase: icd.

[Ornithine biosynthesis, glutamate => ornithine (module M00028, complete in this genome)]
(1) L-Glutamate => N-Acetyl-L-glutamate. Acetyl-CoA + L-Glutamate <=> CoA + N-Acetyl-L-glutamate (R00259, EC 2.3.1.1). Catalysed by glutamate N-acetyltransferase / amino-acid N-acetyltransferase: argJ (BM44_127); amino-acid N-acetyltransferase: argA (BM44_1623).
(2) N-Acetyl-L-glutamate => N-Acetyl-L-glutamate 5-phosphate. ATP + N-Acetyl-L-glutamate <=> ADP + N-Acetyl-L-glutamate 5-phosphate (R02649, EC 2.7.2.8). Catalysed by acetylglutamate kinase: argB (BM44_3081).
(3) N-Acetyl-L-glutamate 5-phosphate => N-Acetyl-L-glutamate 5-semialdehyde. N-Acetyl-L-glutamate 5-semialdehyde + Orthophosphate + NADP+ <=> N-Acetyl-L-glutamate 5-phosphate + NADPH + H+ (R03443, EC 1.2.1.38). Catalysed by N-acetyl-gamma-glutamyl-phosphate reductase: argC (BM44_3000).
(4) N-Acetyl-L-glutamate 5-semialdehyde => N-Acetylornithine. N-Acetylornithine + 2-Oxoglutarate <=> N-Acetyl-L-glutamate 5-semialdehyde + L-Glutamate (R02283, EC 2.6.1.11). Catalysed by acetylornithine/N-succinyldiaminopimelate aminotransferase: BM44_1509, argD (BM44_2726).
(5) N-Acetylornithine => L-Ornithine. N-Acetylornithine + H2O <=> Acetate + L-Ornithine (R00669, EC 3.5.1.16). Catalysed by acetylornithine deacetylase: argE (BM44_1855). Alternatively: N-Acetylornithine + L-Glutamate <=> L-Ornithine + N-Acetyl-L-glutamate (R02282, EC 2.3.1.35). Catalysed by glutamate N-acetyltransferase / amino-acid N-acetyltransferase: argJ.

[Leucine biosynthesis, 2-oxoisovalerate => 2-oxoisocaproate (module M00432, complete in this genome)]
(1) 3-Methyl-2-oxobutanoic acid + Acetyl-CoA => alpha-Isopropylmalate. alpha-Isopropylmalate + CoA <=> Acetyl-CoA + 3-Methyl-2-oxobutanoic acid + H2O (R01213, EC 2.3.3.13). Catalysed by 2-isopropylmalate synthase: BM44_2609, leuA (BM44_430).
(2) alpha-Isopropylmalate => (2R,3S)-3-Isopropylmalate. alpha-Isopropylmalate <=> 2-Isopropylmaleate + H2O (R03968, EC 4.2.1.33). Catalysed by 3-isopropylmalate/(R)-2-methylmalate dehydratase large subunit: leuC (BM44_3243); 3-isopropylmalate/(R)-2-methylmalate dehydratase small subunit: leuD (BM44_3241). Then: (2R,3S)-3-Isopropylmalate <=> 2-Isopropylmaleate + H2O (R04001, EC 4.2.1.33). Catalysed by 3-isopropylmalate/(R)-2-methylmalate dehydratase large subunit: leuC; 3-isopropylmalate/(R)-2-methylmalate dehydratase small subunit: leuD.
(3) (2R,3S)-3-Isopropylmalate => 4-Methyl-2-oxopentanoate. (2R,3S)-3-Isopropylmalate + NAD+ <=> (2S)-2-Isopropyl-3-oxosuccinate + NADH + H+ (R04426, EC 1.1.1.85). Catalysed by 3-isopropylmalate dehydrogenase: leuB (BM44_3240). Then: 4-Methyl-2-oxopentanoate + CO2 <=> (2S)-2-Isopropyl-3-oxosuccinate (R01652). Non-enzymatic.

[Ectoine biosynthesis, aspartate => ectoine (module M00033, partly present)]
(1) L-Aspartate => 4-Phospho-L-aspartate. ATP + L-Aspartate <=> ADP + 4-Phospho-L-aspartate (R00480, EC 2.7.2.4). Catalysed by aspartate kinase: BM44_1713.
(2) 4-Phospho-L-aspartate => L-Aspartate 4-semialdehyde. L-Aspartate 4-semialdehyde + Orthophosphate + NADP+ <=> 4-Phospho-L-aspartate + NADPH + H+ (R02291, EC 1.2.1.11). Catalysed by aspartate-semialdehyde dehydrogenase: asd (BM44_3238).
(3) L-Aspartate 4-semialdehyde => L-2,4-Diaminobutanoate. L-Glutamate + L-Aspartate 4-semialdehyde <=> 2-Oxoglutarate + L-2,4-Diaminobutanoate (R06977, EC 2.6.1.76). Catalysed by diaminobutyrate-2-oxoglutarate transaminase: BM44_3165, BM44_444.
(4) L-2,4-Diaminobutanoate => N(gamma)-Acetyldiaminobutyrate. Reaction R06978. No gene is listed for this step.
(5) N(gamma)-Acetyldiaminobutyrate => Ectoine. Reaction R06979. No gene is listed for this step.

[Isoleucine biosynthesis, pyruvate => 2-oxobutanoate (module M00535, partly present)]
(1) Pyruvate => (R)-2-Methylmalate. Reaction R07399. No gene is listed for this step.
(2) (R)-2-Methylmalate => 2-Methylmaleate. (R)-2-Methylmalate <=> 2-Methylmaleate + H2O (R03896, EC 4.2.1.35). Catalysed by 3-isopropylmalate/(R)-2-methylmalate dehydratase large subunit: leuC; 3-isopropylmalate/(R)-2-methylmalate dehydratase small subunit: leuD.
(3) 2-Methylmaleate => D-erythro-3-Methylmalate. 2-Methylmaleate + H2O <=> D-erythro-3-Methylmalate (R03898, EC 4.2.1.35). Catalysed by 3-isopropylmalate/(R)-2-methylmalate dehydratase large subunit: leuC; 3-isopropylmalate/(R)-2-methylmalate dehydratase small subunit: leuD.
(4) D-erythro-3-Methylmalate => 2-Oxobutanoate. 2-Oxobutanoate + CO2 + NADH + H+ <=> D-erythro-3-Methylmalate + NAD+ (R00994, EC 1.1.1.85). Catalysed by 3-isopropylmalate dehydrogenase: leuB.

[Further reactions]
  2-Oxoglutarate <=> L-Glutamate. L-Alanine + 2-Oxoglutarate <=> Pyruvate + L-Glutamate (R00258, EC 2.6.1.2). Catalysed by alanine-synthesizing transaminase: BM44_1954.
  2-Oxoglutarate => Succinyl-CoA. 2-Oxoglutarate + CoA + NAD+ <=> Succinyl-CoA + CO2 + NADH + H+ (R08549, EC 1.2.1.105). Catalysed by 2-oxoglutarate dehydrogenase E1 component: sucA (BM44_2087); dihydrolipoyl dehydrogenase: lpdA (BM44_1651), lpdA (BM44_2085), lpdA (BM44_3748); 2-oxoglutarate dehydrogenase E2 component (dihydrolipoamide succinyltransferase): sucB (BM44_2086).
  2-Oxoadipate => Glutaryl-CoA. 2-Oxoadipate + CoA + NAD+ <=> Glutaryl-CoA + CO2 + NADH + H+ (R01933, EC 1.2.1.-). Catalysed by dihydrolipoyl dehydrogenase: lpdA; 2-oxoglutarate dehydrogenase E2 component (dihydrolipoamide succinyltransferase): sucB.
  2-Oxoadipate <=> L-2-Aminoadipate. L-2-Aminoadipate + 2-Oxoglutarate <=> 2-Oxoadipate + L-Glutamate (R01939, EC 2.6.1.39). Catalysed by 2-aminoadipate transaminase: BM44_2711, BM44_4654.
  Pyruvate => Acetyl-CoA. Pyruvate + CoA + NAD+ <=> Acetyl-CoA + CO2 + NADH + H+ (R00209, EC 1.2.1.104). Catalysed by pyruvate dehydrogenase E1 component: aceE (BM44_1649), aceE (BM44_3248); dihydrolipoyl dehydrogenase: lpdA; pyruvate dehydrogenase E2 component (dihydrolipoyllysine-residue acetyltransferase): aceF (BM44_1650).
  3-Methyl-2-oxobutanoic acid => 2-Methylpropanoyl-CoA. 3-Methyl-2-oxobutanoic acid + CoA + NAD+ <=> 2-Methylpropanoyl-CoA + CO2 + NADH + H+ (R01210, EC 1.2.1.25). Catalysed by 2-oxoisovalerate dehydrogenase E1 component subunit alpha: bkdA1 (BM44_3745); 2-oxoisovalerate dehydrogenase E1 component subunit beta: bkdA2 (BM44_3746); dihydrolipoyl dehydrogenase: lpdA; 2-oxoisovalerate dehydrogenase E2 component (dihydrolipoyl transacylase): bkdB (BM44_3747).
  2-Oxobutanoate <=> (S)-2-Aminobutanoate. (S)-2-Aminobutanoate + 2-Oxoglutarate <=> 2-Oxobutanoate + L-Glutamate (R10991, EC 2.6.1.42). Catalysed by branched-chain amino acid aminotransferase: ilvE.
  (S)-3-Methyl-2-oxopentanoic acid => (S)-2-Methylbutanoyl-CoA. (S)-3-Methyl-2-oxopentanoic acid + CoA + NAD+ <=> (S)-2-Methylbutanoyl-CoA + CO2 + NADH + H+ (R03171, EC 1.2.1.25). Catalysed by 2-oxoisovalerate dehydrogenase E1 component subunit alpha: bkdA1; 2-oxoisovalerate dehydrogenase E1 component subunit beta: bkdA2; dihydrolipoyl dehydrogenase: lpdA; 2-oxoisovalerate dehydrogenase E2 component (dihydrolipoyl transacylase): bkdB.
  alpha-Isopropylmalate => (2R,3S)-3-Isopropylmalate. (2R,3S)-3-Isopropylmalate <=> alpha-Isopropylmalate (R10170, EC 4.2.1.33). Catalysed by 3-isopropylmalate/(R)-2-methylmalate dehydratase large subunit: leuC; 3-isopropylmalate/(R)-2-methylmalate dehydratase small subunit: leuD.
  (2R,3S)-3-Isopropylmalate => 4-Methyl-2-oxopentanoate. (2R,3S)-3-Isopropylmalate + NAD+ <=> 4-Methyl-2-oxopentanoate + CO2 + NADH + H+ (R10052, EC 1.1.1.85). Catalysed by 3-isopropylmalate dehydrogenase: leuB.
  4-Methyl-2-oxopentanoate <=> L-Leucine. L-Leucine + 2-Oxoglutarate <=> 4-Methyl-2-oxopentanoate + L-Glutamate (R01090, EC 2.6.1.42). Catalysed by branched-chain amino acid aminotransferase: ilvE.
  4-Methyl-2-oxopentanoate => 3-Methylbutanoyl-CoA. 4-Methyl-2-oxopentanoate + CoA + NAD+ <=> 3-Methylbutanoyl-CoA + CO2 + NADH + H+ (R01651, EC 1.2.1.25). Catalysed by 2-oxoisovalerate dehydrogenase E1 component subunit alpha: bkdA1; 2-oxoisovalerate dehydrogenase E1 component subunit beta: bkdA2; dihydrolipoyl dehydrogenase: lpdA; 2-oxoisovalerate dehydrogenase E2 component (dihydrolipoyl transacylase): bkdB.
  L-Alanine <=> Pyruvate. L-Alanine + Glyoxylate <=> Pyruvate + Glycine (R00369, EC 2.6.1.-). Catalysed by 2-aminoadipate transaminase: BM44_2711, BM44_4654.
  2-(2'-Methylthio)ethylmalic acid <=> 3-(2'-Methylthio)ethylmalic acid (R08620, EC 4.2.1.170). Catalysed by 3-isopropylmalate/(R)-2-methylmalate dehydratase large subunit: leuC.
  Links 2-Oxo-5-methylthiopentanoic acid and Homomethionine. 2-Oxo-5-methylthiopentanoic acid + L-Amino acid <=> Homomethionine + 2-Oxo acid (R08622, EC 2.6.1.-). Catalysed by branched-chain amino acid aminotransferase: ilvE.
  2-(3'-Methylthio)propylmalic acid <=> 3-(3'-Methylthio)propylmalic acid (R08624, EC 4.2.1.170). Catalysed by 3-isopropylmalate/(R)-2-methylmalate dehydratase large subunit: leuC.
  Links 2-Oxo-6-methylthiohexanoic acid and Dihomomethionine. 2-Oxo-6-methylthiohexanoic acid + L-Amino acid <=> Dihomomethionine + 2-Oxo acid (R08626, EC 2.6.1.-). Catalysed by branched-chain amino acid aminotransferase: ilvE.
  2-(4'-Methylthio)butylmalic acid <=> 3-(4'-Methylthio)butylmalic acid (R08628, EC 4.2.1.170). Catalysed by 3-isopropylmalate/(R)-2-methylmalate dehydratase large subunit: leuC.
  2-(5'-Methylthio)pentylmalic acid <=> 3-(5'-Methylthio)pentylmalic acid (R08634, EC 4.2.1.170). Catalysed by 3-isopropylmalate/(R)-2-methylmalate dehydratase large subunit: leuC.
  2-(6'-Methylthio)hexylmalic acid <=> 3-(6'-Methylthio)hexylmalic acid (R08641, EC 4.2.1.170). Catalysed by 3-isopropylmalate/(R)-2-methylmalate dehydratase large subunit: leuC.
  2-(7'-Methylthio)heptylmalic acid <=> 3-(7'-Methylthio)heptylmalic acid (R08645, EC 4.2.1.170). Catalysed by 3-isopropylmalate/(R)-2-methylmalate dehydratase large subunit: leuC.

[Modules complete in this genome]
  Valine/isoleucine biosynthesis, pyruvate => valine / 2-oxobutanoate => isoleucine (M00019)
  Ornithine biosynthesis, glutamate => ornithine (M00028)
  Citrate cycle, first carbon oxidation, oxaloacetate => 2-oxoglutarate (M00010)
  Citrate cycle, second carbon oxidation, 2-oxoglutarate => oxaloacetate (M00011)
  Leucine biosynthesis, 2-oxoisovalerate => 2-oxoisocaproate (M00432)
  Pyruvate oxidation, pyruvate => acetyl-CoA (M00307)
